R_bromii_L263 (cumbof/muODE): folate transformations I
Organism: an organism or community that the file does not name
9 reactions and 5 genes.

reaction | equation | compartment | EC | gene rule | PMID
5,10-methylenetetrahydrofolate:NADP+ oxidoreductase | NADP + 5-10-Methylenetetrahydrofolate ⇌ NADPH + 5-10-Methenyltetrahydrofolate | cytosol | 1.5.1.5 | NZ_DS480316_1_77 | -
5,10-Methenyltetrahydrofolate 5-hydrolase(decyclizing) | H2O + 5-10-Methenyltetrahydrofolate ⇌ H+ + 10-Formyltetrahydrofolate | cytosol | 3.5.4.9 | NZ_DS480316_1_77 | -
5-methyltetrahydrofolate:NADP+ oxidoreductase | H+ + NADPH + 5-10-Methylenetetrahydrofolate → NADP + 5-Methyltetrahydrofolate | cytosol | 1.5.1.20 | NZ_DS480321_1_123 | -
5-Methyltetrahydrofolate:L-homocysteine S-methyltransferase | Homocysteine + 5-Methyltetrahydrofolate → L-Methionine + Tetrahydrofolate | cytosol | 2.1.1.13 | NZ_DS480316_1_198 | -
Formate:tetrahydrofolate ligase (ADP-forming) | ATP + Formate + Tetrahydrofolate → Phosphate + ADP + 10-Formyltetrahydrofolate | cytosol | 6.3.4.3 | NZ_DS480316_1_76 | -
5,10-Methylenetetrahydrofolate:glycine hydroxymethyltransferase | H2O + Glycine + 5-10-Methylenetetrahydrofolate ⇌ L-Serine + Tetrahydrofolate | cytosol | 2.1.2.1 | NZ_DS480318_1_96 | -
5,10-methylenetetrahydromethanopterin:glycine hydroxymethyltransferase | L-Serine + H4MPT → H2O + Glycine + 5,10-Methylenetetrahydromethanopterin | cytosol | 2.1.2.1 | NZ_DS480318_1_96 | - Closed in the default model.
5-methyltetrahydrofolate:NAD+ oxidoreductase | H+ + NADH + 5-10-Methylenetetrahydrofolate → NAD + 5-Methyltetrahydrofolate | cytosol | 1.5.1.20 | NZ_DS480321_1_123 | -
5-methyltetrahydropteroyltri-L-glutamate:L-selenohomocysteine Se-methyltransferase | 5-Methyltetrahydropteroyltri-L-glutamate + Selenohomocysteine ⇌ Tetrahydropteroyltri-L-glutamate + Selenomethionine | cytosol | 2.1.1.13 | NZ_DS480316_1_198 | -